AGORA 1.03 Propionibacterium jensenii DSM 20535: Peptide metabolism
Organism: Propionibacterium jensenii DSM 20535
18 reactions and 6 genes.

1. Hydrolysis of L-alanyl-L-aspartate
   L-alanyl-L-aspartate + Water ⇌ L-alanine + L-aspartate(1-)  (cytosol)
   Genes: (g.207245.CDS.1734 or g.207245.CDS.325) or g.207245.CDS.989 or g.207245.CDS.441 or (g.207245.CDS.2287 or g.207245.CDS.2234) or (g.207245.CDS.2234 or g.207245.CDS.2287)

2. Hydrolysis of L-alanyl-L-glutamine
   L-alanyl-L-glutamine + Water ⇌ L-alanine + L-glutamine  (cytosol)
   Genes: (g.207245.CDS.1734 or g.207245.CDS.325) or g.207245.CDS.989 or g.207245.CDS.441 or (g.207245.CDS.2287 or g.207245.CDS.2234) or (g.207245.CDS.2287 or g.207245.CDS.2234)

3. Hydrolysis of L-alanyl-L-glutamate
   L-alanyl-L-glutamate + Water ⇌ L-alanine + L-glutamate(1-)  (cytosol)
   Genes: (g.207245.CDS.1734 or g.207245.CDS.325) or g.207245.CDS.989 or g.207245.CDS.441 or (g.207245.CDS.2287 or g.207245.CDS.2234) or (g.207245.CDS.2287 or g.207245.CDS.2234)

4. Hydrolysis of L-alanylglycine
   L-alanylglycine + Water ⇌ L-alanine + Glycine  (cytosol)
   Genes: (g.207245.CDS.325 or g.207245.CDS.1734) or g.207245.CDS.989 or g.207245.CDS.441 or (g.207245.CDS.2234 or g.207245.CDS.2287) or (g.207245.CDS.2287 or g.207245.CDS.2234)

5. Hydrolysis of L-alanyl-L-histidine
   L-alanyl-L-histidine + Water ⇌ L-alanine + L-histidine  (cytosol)
   Genes: (g.207245.CDS.325 or g.207245.CDS.1734) or g.207245.CDS.989 or g.207245.CDS.441 or (g.207245.CDS.2234 or g.207245.CDS.2287) or (g.207245.CDS.2234 or g.207245.CDS.2287)

6. Hydrolysis of L-alanyl-L-leucine
   L-alanyl-L-leucine + Water ⇌ L-alanine + L-leucine  (cytosol)
   Genes: (g.207245.CDS.1734 or g.207245.CDS.325) or g.207245.CDS.989 or g.207245.CDS.441 or (g.207245.CDS.2287 or g.207245.CDS.2234) or (g.207245.CDS.2234 or g.207245.CDS.2287)

7. Hydrolysis of L-alanyl-L-threonine
   L-alanyl-L-threonine + Water ⇌ L-alanine + L-threonine  (cytosol)
   Genes: (g.207245.CDS.325 or g.207245.CDS.1734) or g.207245.CDS.989 or g.207245.CDS.441 or (g.207245.CDS.2234 or g.207245.CDS.2287) or (g.207245.CDS.2234 or g.207245.CDS.2287)

8. Hydrolysis of L-methionyl-L-alanine
   Water + L-methionyl-L-alanine ⇌ L-alanine + L-methionine  (cytosol)
   Genes: (g.207245.CDS.1734 or g.207245.CDS.325) or g.207245.CDS.989 or g.207245.CDS.441 or (g.207245.CDS.2287 or g.207245.CDS.2234) or (g.207245.CDS.2234 or g.207245.CDS.2287)

9. Hydrolysis of Glycyl-L-methionine
   Glycyl-L-methionine + Water ⇌ Glycine + L-methionine  (cytosol)
   Genes: (g.207245.CDS.1734 or g.207245.CDS.325) or g.207245.CDS.989 or g.207245.CDS.441 or (g.207245.CDS.2287 or g.207245.CDS.2234) or (g.207245.CDS.2234 or g.207245.CDS.2287)

10. Hydrolysis of Glycyl-L-asparagine
   Glycyl-L-asparagine + Water ⇌ L-asparagine + Glycine  (cytosol)
   Genes: (g.207245.CDS.1734 or g.207245.CDS.325) or g.207245.CDS.989 or g.207245.CDS.441 or (g.207245.CDS.2287 or g.207245.CDS.2234) or (g.207245.CDS.2287 or g.207245.CDS.2234)

11. Hydrolysis of Glycyl-L-aspartate
   Glycyl-L-aspartate + Water ⇌ L-aspartate(1-) + Glycine  (cytosol)
   Genes: (g.207245.CDS.1734 or g.207245.CDS.325) or g.207245.CDS.989 or g.207245.CDS.441 or (g.207245.CDS.2287 or g.207245.CDS.2234) or (g.207245.CDS.2287 or g.207245.CDS.2234)

12. Hydrolysis of Glycyl-L-glutamine
   Glycyl-L-glutamine + Water ⇌ L-glutamine + Glycine  (cytosol)
   Genes: (g.207245.CDS.1734 or g.207245.CDS.325) or g.207245.CDS.989 or g.207245.CDS.441 or (g.207245.CDS.2234 or g.207245.CDS.2287) or (g.207245.CDS.2234 or g.207245.CDS.2287)

13. Hydrolysis of Glycyl-L-glutamate
   Glycyl-L-glutamate + Water ⇌ L-glutamate(1-) + Glycine  (cytosol)
   Genes: (g.207245.CDS.325 or g.207245.CDS.1734) or g.207245.CDS.989 or g.207245.CDS.441 or (g.207245.CDS.2234 or g.207245.CDS.2287) or (g.207245.CDS.2234 or g.207245.CDS.2287)

14. Hydrolysis of Glycylleucine, EC 3.4.11.2
   Glycylleucine + Water ⇌ Glycine + L-leucine  (cytosol)
   Genes: (g.207245.CDS.325 or g.207245.CDS.1734) or g.207245.CDS.989 or g.207245.CDS.441 or (g.207245.CDS.2234 or g.207245.CDS.2287) or (g.207245.CDS.2287 or g.207245.CDS.2234)

15. Hydrolysis of Glycylphenylalanine, EC 3.4.11.2, 3.4.13
   Glycylphenylalanine + Water ⇌ Glycine + L-phenylalanine  (cytosol)
   Genes: (g.207245.CDS.325 or g.207245.CDS.1734) or g.207245.CDS.989 or g.207245.CDS.441 or (g.207245.CDS.2234 or g.207245.CDS.2287) or (g.207245.CDS.2234 or g.207245.CDS.2287)

16. Hydrolysis of Prolylglycine, EC 3.4.13.18
   Glycylproline + Water ⇌ Glycine + L-proline  (cytosol)
   Genes: (g.207245.CDS.325 or g.207245.CDS.1734) or g.207245.CDS.989 or g.207245.CDS.441 or (g.207245.CDS.2234 or g.207245.CDS.2287) or (g.207245.CDS.2234 or g.207245.CDS.2287)

17. Hydrolysis of Glycyl-L-tyrosine
   Glycyl-L-tyrosine + Water ⇌ Glycine + L-tyrosine  (cytosol)
   Genes: (g.207245.CDS.1734 or g.207245.CDS.325) or g.207245.CDS.989 or g.207245.CDS.441 or (g.207245.CDS.2287 or g.207245.CDS.2234) or (g.207245.CDS.2234 or g.207245.CDS.2287)

18. Gly-Cys aminopeptidase
   Gly-Cys + Water → L-cysteine + Glycine  (cytosol)
   Genes: (g.207245.CDS.325 or g.207245.CDS.1734) or g.207245.CDS.989 or g.207245.CDS.441 or (g.207245.CDS.2287 or g.207245.CDS.2234) or (g.207245.CDS.2287 or g.207245.CDS.2234)

Genes: g.207245.CDS.1734, g.207245.CDS.325, g.207245.CDS.989, g.207245.CDS.441, g.207245.CDS.2287, g.207245.CDS.2234